One subsystem of SRR9219875.asm1 (Gibbons-Lab/2021_microbiome_course_data), a genome-scale metabolic model of an organism or community that the file does not name: 3 reactions and 3 genes.
The model file names no subsystems; reactions are grouped by the subsystem or pathway that their identifiers have in BiGG, VMH, KEGG or MetaCyc, so a group may be only a fragment of its pathway.

1. Phosphoribosylamine---glycine ligase, EC 6.3.4.13
   ATP + Glycine + 5-Phospho-beta-D-ribosylamine ⇌ ADP + N1-(5-Phospho-D-ribosyl)glycinamide + H+ + Phosphate  (cytosol)
   Genes: k141_2_7

2. Phosphoribosylformylglycinamidine cyclo-ligase, EC 6.3.3.1
   ATP + 2-(Formamido)-N1-(5-phospho-D-ribosyl)acetamidine → ADP + 5-amino-1-(5-phospho-D-ribosyl)imidazole + Phosphate + H+  (cytosol)
   Genes: k141_29_20

3. Phosphoribosylaminoimidazole carboxylase  ATP dependent
   5-amino-1-(5-phospho-D-ribosyl)imidazole + ATP + CO2 + H2O → 5-amino-1-(5-phospho-D-ribosyl)imidazole-4-carboxylate + ADP + 2 H+ + Phosphate  (cytosol)
   Genes: k141_29_25

Subsystem: Purine metabolism (De novo)